Nucleotide metabolism - Physcomitrium patens (spreading earthmoss)
KEGG pathway ppp01232
Organism: Physcomitrium patens (spreading earthmoss) (Eukaryotes > Plants > other Land plants > Mosses)
Projected from a reference pathway through KEGG orthologs, so not all of it need apply to this organism.
Class: Pathway map

Deoxyribonucleotide biosynthesis, ADP/GDP/CDP/UDP => dATP/dGTP/dCTP/dUTP (module M00053, complete in this genome)
1. ADP => dADP. dADP + Thioredoxin disulfide + H2O <=> Thioredoxin + ADP (R02017, EC 1.17.4.1). Catalysed by ribonucleoside-diphosphate reductase subunit M1: 112282398, 112283617; ribonucleoside-diphosphate reductase subunit M2: 112277558, 112282364, 112283259.
2. dADP <=> dATP. ATP + dADP <=> ADP + dATP (R01137, EC 2.7.4.6). Catalysed by nucleoside-diphosphate kinase: 112277825, 112278538, 112278779, 112279074, 112280100, 112289340, 112290442, 112293416.
3. New starting compound: GDP => dGDP. dGDP + Thioredoxin disulfide + H2O <=> GDP + Thioredoxin (R02019, EC 1.17.4.1). Catalysed by ribonucleoside-diphosphate reductase subunit M1: 112282398, 112283617; ribonucleoside-diphosphate reductase subunit M2: 112277558, 112282364, 112283259.
4. dGDP <=> dGTP. ATP + dGDP <=> ADP + dGTP (R01857, EC 2.7.4.6). Catalysed by nucleoside-diphosphate kinase: 112277825, 112278538, 112278779, 112279074, 112280100, 112289340, 112290442, 112293416.
5. New starting compound: CDP => dCDP. dCDP + Thioredoxin disulfide + H2O <=> Thioredoxin + CDP (R02024, EC 1.17.4.1). Catalysed by ribonucleoside-diphosphate reductase subunit M1: 112282398, 112283617; ribonucleoside-diphosphate reductase subunit M2: 112277558, 112282364, 112283259.
6. dCDP <=> dCTP. ATP + dCDP <=> ADP + dCTP (R02326, EC 2.7.4.6). Catalysed by nucleoside-diphosphate kinase: 112277825, 112278538, 112278779, 112279074, 112280100, 112289340, 112290442, 112293416.
7. New starting compound: UDP <=> dUDP. dUDP + Thioredoxin disulfide + H2O <=> Thioredoxin + UDP (R02018, EC 1.17.4.1). Catalysed by ribonucleoside-diphosphate reductase subunit M1: 112282398, 112283617; ribonucleoside-diphosphate reductase subunit M2: 112277558, 112282364, 112283259.
8. dUDP <=> dUTP. ATP + dUDP <=> ADP + dUTP (R02331, EC 2.7.4.6). Catalysed by nucleoside-diphosphate kinase: 112277825, 112278538, 112278779, 112279074, 112280100, 112289340, 112290442, 112293416.

Pyrimidine deoxyribonucleotide biosynthesis, UDP => dTTP (module M00938, complete in this genome)
1. UDP <=> dUDP. Reaction R02018 (112282398, 112283617, 112277558, 112282364, 112283259), as in step 7 of module M00053.
2. dUDP <=> dUTP. Reaction R02331 (112277825, 112278538, 112278779, 112279074, 112280100, 112289340, 112290442, 112293416), as in step 8 of module M00053.
3. dUTP => dUMP. dUTP + H2O <=> dUMP + Diphosphate (R02100, EC 3.6.1.23). Catalysed by dUTP diphosphatase: 112293135.
4. dUMP => dTMP. dUMP + 5,10-Methylenetetrahydrofolate <=> Dihydrofolate + dTMP (R02101, EC 2.1.1.45). Catalysed by dihydrofolate reductase / thymidylate synthase: 112291384.
5. dTMP => dTDP. ATP + dTMP <=> ADP + dTDP (R02094, EC 2.7.4.9). Catalysed by dTMP kinase: 112290830.
6. dTDP <=> dTTP. ATP + dTDP <=> ADP + dTTP (R02093, EC 2.7.4.6). Catalysed by nucleoside-diphosphate kinase: 112277825, 112278538, 112278779, 112279074, 112280100, 112289340, 112290442, 112293416.

Guanine ribonucleotide biosynthesis, IMP => GDP,GTP (module M00050, complete in this genome)
1. IMP => Xanthosine 5'-phosphate. IMP + NAD+ + H2O <=> Xanthosine 5'-phosphate + NADH + H+ (R01130, EC 1.1.1.205). Catalysed by IMP dehydrogenase: 112287168, 112291295.
2. Xanthosine 5'-phosphate => GMP. ATP + Xanthosine 5'-phosphate + Ammonia <=> AMP + Diphosphate + GMP (R01230, EC 6.3.5.2). Catalysed by GMP synthase (glutamine-hydrolysing): 112286019. Alternatively: ATP + Xanthosine 5'-phosphate + L-Glutamine + H2O <=> AMP + Diphosphate + GMP + L-Glutamate (R01231, EC 6.3.5.2). Catalysed by GMP synthase (glutamine-hydrolysing): 112286019.
3. GMP <=> GDP. ATP + GMP <=> ADP + GDP (R00332, EC 2.7.4.8). Catalysed by guanylate kinase: 112280695, 112281849, 112285014, 112288027, 112290064.
4. GDP <=> GTP. ATP + GDP <=> ADP + GTP (R00330, EC 2.7.4.6). Catalysed by nucleoside-diphosphate kinase: 112277825, 112278538, 112278779, 112279074, 112280100, 112289340, 112290442, 112293416.

Pyrimidine ribonucleotide biosynthesis, UMP => UDP/UTP,CDP/CTP (module M00052, complete in this genome)
1. UMP <=> UDP. ATP + UMP <=> ADP + UDP (R00158, EC 2.7.4.14, 2.7.4.22). Catalysed by uridylate kinase: 112272960, 112275490; UMP-CMP kinase: 112274569, 112281119, 112286314, 112288512, 112290148, 112292557, 112296111.
2. UDP <=> UTP. ATP + UDP <=> ADP + UTP (R00156, EC 2.7.4.6). Catalysed by nucleoside-diphosphate kinase: 112277825, 112278538, 112278779, 112279074, 112280100, 112289340, 112290442, 112293416.
3. UTP => CTP. ATP + UTP + Ammonia <=> ADP + Orthophosphate + CTP (R00571, EC 6.3.4.2). Catalysed by CTP synthase: 112280050, 112289199, 112290408. Alternatively: ATP + UTP + L-Glutamine + H2O <=> ADP + Orthophosphate + CTP + L-Glutamate (R00573, EC 6.3.4.2). Catalysed by CTP synthase: 112280050, 112289199, 112290408.
4. CTP <=> CDP. ATP + CDP <=> ADP + CTP (R00570, EC 2.7.4.6). Catalysed by nucleoside-diphosphate kinase: 112277825, 112278538, 112278779, 112279074, 112280100, 112289340, 112290442, 112293416.

Adenine ribonucleotide biosynthesis, IMP => ADP,ATP (module M00049, complete in this genome)
1. IMP => N6-(1,2-Dicarboxyethyl)-AMP. GTP + IMP + L-Aspartate <=> GDP + Orthophosphate + N6-(1,2-Dicarboxyethyl)-AMP (R01135, EC 6.3.4.4). Catalysed by adenylosuccinate synthase: 112286657, 112292309.
2. N6-(1,2-Dicarboxyethyl)-AMP => AMP. N6-(1,2-Dicarboxyethyl)-AMP <=> Fumarate + AMP (R01083, EC 4.3.2.2). Catalysed by adenylosuccinate lyase: 112287035.
3. AMP <=> ADP. ATP + AMP <=> 2 ADP (R00127, EC 2.7.4.3). Catalysed by adenylate kinase: 112274318, 112275717, 112275792, 112278464, 112283256, 112288193, 112288412, 112295763; adenylate kinase: 112290124.
4. ADP <=> ATP. ATP + NDP <=> ADP + Nucleoside triphosphate (R00331, EC 2.7.4.6). Catalysed by nucleoside-diphosphate kinase: 112277825, 112278538, 112278779, 112279074, 112280100, 112289340, 112290442, 112293416.

Adenine ribonucleotide degradation, AMP => Urate (module M00958, partly present)
1. AMP => IMP. AMP + H2O <=> IMP + Ammonia (R00181, EC 3.5.4.6). Catalysed by AMP deaminase: 112277477, 112283108.
2. IMP => Inosine. IMP + H2O <=> Inosine + Orthophosphate (R01126, EC 3.1.3.5, 3.1.3.99, 3.1.3.-). Catalysed by 5'/3'-nucleotidase: 112273857, 112295638; IMP and pyridine-specific 5'-nucleotidase: 112282666, 112283810, 112286598, 112287728, 112291556, 112292774.
3. From the substrate of step 1: AMP => Adenosine. AMP + H2O <=> Adenosine + Orthophosphate (R00183, EC 3.1.3.5). Catalysed by 5'/3'-nucleotidase: 112273857, 112295638.
4. Adenosine => Inosine. Reaction R01560. No gene is listed for this step.
5. Inosine <=> Hypoxanthine. Reaction R01863. No gene is listed for this step.
6. Hypoxanthine => Xanthine. Hypoxanthine + NAD+ + H2O <=> Xanthine + NADH + H+ (R01768, EC 1.17.1.4). Catalysed by xanthine dehydrogenase/oxidase: 112273311, 112278906. Alternatively: Hypoxanthine + Oxygen + H2O <=> Xanthine + Hydrogen peroxide (R01769, EC 1.17.3.2). Catalysed by xanthine dehydrogenase/oxidase: 112273311, 112278906.
7. Xanthine => Urate. Xanthine + NAD+ + H2O <=> Urate + NADH + H+ (R02103, EC 1.17.1.4). Catalysed by xanthine dehydrogenase/oxidase: 112273311, 112278906. Alternatively: Xanthine + H2O + Oxygen <=> Urate + Hydrogen peroxide (R02107, EC 1.17.3.2). Catalysed by xanthine dehydrogenase/oxidase: 112273311, 112278906.

Further reactions
* GMP => Guanosine. GMP + H2O <=> Guanosine + Orthophosphate (R01227, EC 3.1.3.5). Catalysed by 5'/3'-nucleotidase: 112273857, 112295638.
* ADP => AMP. ADP + H2O <=> AMP + Orthophosphate (R00122, EC 3.6.1.5). Catalysed by apyrase: 112273447, 112276037, 112286663; apyrase: 112273613, 112276123.
* Adenine <=> AMP. AMP + Diphosphate <=> Adenine + 5-Phospho-alpha-D-ribose 1-diphosphate (R00190, EC 2.4.2.7). Catalysed by adenine phosphoribosyltransferase: 112285734.
* Hypoxanthine => IMP. IMP + Diphosphate <=> Hypoxanthine + 5-Phospho-alpha-D-ribose 1-diphosphate (R01132, EC 2.4.2.8). Catalysed by hypoxanthine phosphoribosyltransferase: 112272965.
* GDP => GMP. GDP + H2O <=> GMP + Orthophosphate (R00328, EC 3.6.1.5). Catalysed by apyrase: 112273447, 112276037, 112286663; apyrase: 112273613, 112276123.
* dGMP => Deoxyguanosine. dGMP + H2O <=> Deoxyguanosine + Orthophosphate (R01968, EC 3.1.3.5, 3.1.3.89). Catalysed by 5'/3'-nucleotidase: 112273857, 112295638; 5'-deoxynucleotidase: 112273945, 112295135.
* Guanine => GMP. GMP + Diphosphate <=> Guanine + 5-Phospho-alpha-D-ribose 1-diphosphate (R01229, EC 2.4.2.8). Catalysed by hypoxanthine phosphoribosyltransferase: 112272965.
* dGMP <=> dGDP. ATP + dGMP <=> ADP + dGDP (R02090, EC 2.7.4.8). Catalysed by guanylate kinase: 112280695, 112281849, 112285014, 112288027, 112290064.
* CDP => CMP. CDP + H2O <=> CMP + Orthophosphate (R00514, EC 3.6.1.5). Catalysed by apyrase: 112273447, 112276037, 112286663; apyrase: 112273613, 112276123.
* Cytosine => Uracil. Cytosine + H2O <=> Uracil + Ammonia (R00974, EC 3.5.4.1). Catalysed by cytosine/creatinine deaminase: 112276732.
* Uracil => UMP. UMP + Diphosphate <=> Uracil + 5-Phospho-alpha-D-ribose 1-diphosphate (R00966, EC 2.4.2.9). Catalysed by uracil phosphoribosyltransferase: 112286473.
* UMP => Uridine. UMP + H2O <=> Uridine + Orthophosphate (R00963, EC 3.1.3.5). Catalysed by 5'/3'-nucleotidase: 112273857, 112295638.
* Uridine => UMP. ATP + Uridine <=> ADP + UMP (R00964, EC 2.7.1.48). Catalysed by uridine kinase: 112273935, 112275295, 112286752, 112292509, 112295335.
* Uridine => UMP. GTP + Uridine <=> GDP + UMP (R00968, EC 2.7.1.48). Catalysed by uridine kinase: 112273935, 112275295, 112286752, 112292509, 112295335.
* Uridine => Uracil. Uridine + H2O <=> Uracil + D-Ribose (R01080, EC 3.2.2.3). Catalysed by uridine nucleosidase: 112278180, 112280662, 112290800.
* CMP => Cytidine. CMP + H2O <=> Cytidine + Orthophosphate (R00511, EC 3.1.3.5, 3.1.3.91). Catalysed by 5'/3'-nucleotidase: 112273857, 112295638; 7-methylguanosine nucleotidase: 112288084.
* Cytidine => CMP. ATP + Cytidine <=> ADP + CMP (R00513, EC 2.7.1.48). Catalysed by uridine kinase: 112273935, 112275295, 112286752, 112292509, 112295335.
* CMP <=> CDP. ATP + CMP <=> ADP + CDP (R00512, EC 2.7.4.14). Catalysed by UMP-CMP kinase: 112274569, 112281119, 112286314, 112288512, 112290148, 112292557, 112296111.
* Cytidine => CMP. GTP + Cytidine <=> GDP + CMP (R00517, EC 2.7.1.48). Catalysed by uridine kinase: 112273935, 112275295, 112286752, 112292509, 112295335.
* Cytidine => Uridine. Cytidine + H2O <=> Uridine + Ammonia (R01878, EC 3.5.4.5). Catalysed by cytidine deaminase: 112284325, 112285650, 112288248.
* dCTP => dCMP. dCTP + H2O <=> dCMP + Diphosphate (R01668, EC 3.6.1.12). Catalysed by dCTP diphosphatase: 112286416, 112292825.
* dCMP => dUMP. dCMP + H2O <=> dUMP + Ammonia (R01663, EC 3.5.4.12). Catalysed by dCMP deaminase: 112294786.
* dUMP => dUDP. ATP + dUMP <=> ADP + dUDP (R02098, EC 2.7.4.9). Catalysed by dTMP kinase: 112290830.
* dUMP => Deoxyuridine. dUMP + H2O <=> Deoxyuridine + Orthophosphate (R02102, EC 3.1.3.5, 3.1.3.89). Catalysed by 5'/3'-nucleotidase: 112273857, 112295638; 5'-deoxynucleotidase: 112273945, 112295135.
* Deoxyuridine => dUMP. ATP + Deoxyuridine <=> ADP + dUMP (R02099, EC 2.7.1.21). Catalysed by thymidine kinase: 112272934, 112288100.
* dCMP => Deoxycytidine. dCMP + H2O <=> Deoxycytidine + Orthophosphate (R01664, EC 3.1.3.5, 3.1.3.89). Catalysed by 5'/3'-nucleotidase: 112273857, 112295638; 5'-deoxynucleotidase: 112273945, 112295135.
* dCMP <=> dCDP. ATP + dCMP <=> ADP + dCDP (R01665, EC 2.7.4.14). Catalysed by UMP-CMP kinase: 112274569, 112281119, 112286314, 112288512, 112290148, 112292557, 112296111.
* Deoxycytidine => Deoxyuridine. Deoxycytidine + H2O <=> Deoxyuridine + Ammonia (R02485, EC 3.5.4.5). Catalysed by cytidine deaminase: 112284325, 112285650, 112288248.
* dTMP => Thymidine. dTMP + H2O <=> Thymidine + Orthophosphate (R01569, EC 3.1.3.5, 3.1.3.89). Catalysed by 5'/3'-nucleotidase: 112273857, 112295638; 5'-deoxynucleotidase: 112273945, 112295135.
* Thymidine => dTMP. ATP + Thymidine <=> ADP + dTMP (R01567, EC 2.7.1.21). Catalysed by thymidine kinase: 112272934, 112288100.
* dTDP => dTMP. dTDP + H2O <=> dTMP + Orthophosphate (R02092, EC 3.6.1.5). Catalysed by apyrase: 112273447, 112276037, 112286663; apyrase: 112273613, 112276123.
* dTTP => dTDP. dTTP + H2O <=> dTDP + Orthophosphate (R02095, EC 3.6.1.5). Catalysed by apyrase: 112273447, 112276037, 112286663; apyrase: 112273613, 112276123.
* dTTP => dTMP. dTTP + H2O <=> dTMP + Diphosphate (R11323, EC 3.6.1.9). Catalysed by ectonucleotide pyrophosphatase/phosphodiesterase family member 1/3: 112288912.
* Adenosine <=> AMP. ATP + Adenosine <=> ADP + AMP (R00185, EC 2.7.1.20). Catalysed by adenosine kinase: 112280693, 112285743, 112290530.
* Xanthine => Xanthosine 5'-phosphate. Xanthosine 5'-phosphate + Diphosphate <=> Xanthine + 5-Phospho-alpha-D-ribose 1-diphosphate (R02142, EC 2.4.2.8). Catalysed by hypoxanthine phosphoribosyltransferase: 112272965.
* Xanthosine 5'-phosphate => Xanthosine. Xanthosine 5'-phosphate + H2O <=> Xanthosine + Orthophosphate (R02719, EC 3.1.3.5). Catalysed by 5'/3'-nucleotidase: 112273857, 112295638.
* ATP => ADP. ATP + H2O <=> ADP + Orthophosphate (R00086, EC 3.6.1.15, 3.6.1.5). Catalysed by apyrase: 112273447, 112276037, 112286663; nucleoside-triphosphatase: 112285047, 112289100; apyrase: 112273613, 112276123.
* ATP => AMP. ATP + H2O <=> AMP + Diphosphate (R00087, EC 3.6.1.9). Catalysed by ectonucleotide pyrophosphatase/phosphodiesterase family member 1/3: 112288912.
* GTP => GDP. GTP + H2O <=> GDP + Orthophosphate (R00335, EC 3.6.1.5). Catalysed by apyrase: 112273447, 112276037, 112286663; apyrase: 112273613, 112276123.
* GTP => GMP. GTP + H2O <=> GMP + Diphosphate (R00426, EC 3.6.1.9). Catalysed by ectonucleotide pyrophosphatase/phosphodiesterase family member 1/3: 112288912.
* UTP => UDP. UTP + H2O <=> UDP + Orthophosphate (R00159, EC 3.6.1.5). Catalysed by apyrase: 112273447, 112276037, 112286663; apyrase: 112273613, 112276123.
* UTP => UMP. UTP + H2O <=> UMP + Diphosphate (R00662, EC 3.6.1.9). Catalysed by ectonucleotide pyrophosphatase/phosphodiesterase family member 1/3: 112288912.
* CTP => CMP. CTP + H2O <=> CMP + Diphosphate (R00515, EC 3.6.1.9). Catalysed by ectonucleotide pyrophosphatase/phosphodiesterase family member 1/3: 112288912.
* CTP => CDP. CTP + H2O <=> CDP + Orthophosphate (R00569, EC 3.6.1.5). Catalysed by apyrase: 112273447, 112276037, 112286663; apyrase: 112273613, 112276123.
* XTP => Xanthosine 5'-phosphate. XTP + H2O <=> Xanthosine 5'-phosphate + Diphosphate (R02720, EC 3.6.1.66). Catalysed by XTP/dITP diphosphohydrolase: 112293084.
* dIDP <=> dITP. ATP + dIDP <=> ADP + dITP (R03530, EC 2.7.4.6). Catalysed by nucleoside-diphosphate kinase: 112277825, 112278538, 112278779, 112279074, 112280100, 112289340, 112290442, 112293416.
* dITP => 2'-Deoxyinosine 5'-phosphate. dITP + H2O <=> 2'-Deoxyinosine 5'-phosphate + Diphosphate (R03531, EC 3.6.1.66). Catalysed by XTP/dITP diphosphohydrolase: 112293084.
* 2'-Deoxyinosine 5'-phosphate => Deoxyinosine. 2'-Deoxyinosine 5'-phosphate + H2O <=> Deoxyinosine + Orthophosphate (R12958, EC 3.1.3.5, 3.1.3.89). Catalysed by 5'/3'-nucleotidase: 112273857, 112295638; 5'-deoxynucleotidase: 112273945, 112295135.
* ITP => IDP. ITP + H2O <=> IDP + Orthophosphate (R00719, EC 3.6.1.5). Catalysed by apyrase: 112273447, 112276037, 112286663; apyrase: 112273613, 112276123.
* IDP <=> ITP. ATP + IDP <=> ADP + ITP (R00722, EC 2.7.4.6). Catalysed by nucleoside-diphosphate kinase: 112277825, 112278538, 112278779, 112279074, 112280100, 112289340, 112290442, 112293416.
* IDP => IMP. IDP + H2O <=> IMP + Orthophosphate (R00961, EC 3.6.1.5). Catalysed by apyrase: 112273447, 112276037, 112286663; apyrase: 112273613, 112276123.
* dAMP <=> dADP. ATP + dAMP <=> ADP + dADP (R01547, EC 2.7.4.3). Catalysed by adenylate kinase: 112274318, 112275717, 112275792, 112278464, 112283256, 112288193, 112288412, 112295763; adenylate kinase: 112290124.
* dAMP => Deoxyadenosine. dAMP + H2O <=> Deoxyadenosine + Orthophosphate (R02088, EC 3.1.3.5, 3.1.3.89). Catalysed by 5'/3'-nucleotidase: 112273857, 112295638; 5'-deoxynucleotidase: 112273945, 112295135.

Modules complete in this genome
* Adenine ribonucleotide biosynthesis, IMP => ADP,ATP (M00049)
* Guanine ribonucleotide biosynthesis, IMP => GDP,GTP (M00050)
* Pyrimidine ribonucleotide biosynthesis, UMP => UDP/UTP,CDP/CTP (M00052)
* Deoxyribonucleotide biosynthesis, ADP/GDP/CDP/UDP => dATP/dGTP/dCTP/dUTP (M00053)
* Pyrimidine deoxyribonucleotide biosynthesis, UDP => dTTP (M00938)
